AGORA 1.03 Arthrobacter castelli DSM 16402: Propanoate metabolism
Organism: Arthrobacter castelli DSM 16402
13 reactions and 25 genes.

- 2-Hydroxybutyrate + NAD+ ⇌ 2-Oxobutanoate + H+ + NADH in the cytosol. 2-Hydroxybutyrate:NAD+ Oxidoreductase (EC 1.1.1.27), encoded by g.207043.CDS.1016 or g.207043.CDS.1542 or g.207043.CDS.2651.
- acetoacetate + ATP + CoA → Acetoacetyl-CoA + AMP + Diphosphate in the cytosol. Acetoacetyl Coenzyme A:Acetate Coa-Transferase (EC 6.2.1.16), encoded by g.207043.CDS.227 or ((g.207043.CDS.1829 or g.207043.CDS.3212 or g.207043.CDS.1866 or g.207043.CDS.84 or g.207043.CDS.2347 or g.207043.CDS.227) and unknown gene).
- (R)-methylmalonyl-CoA(5-) ⇌ (S)-methylmalonyl-CoA(5-) in the cytosol. methylmalonyl-CoA epimerase (EC 5.1.99.1), encoded by g.207043.CDS.3959 or g.207043.CDS.3883.
- (S)-methylmalonyl-CoA(5-) + pyruvate ⇌ Oxaloacetate + Propanoyl-CoA in the cytosol. S 2 Methyl 3 oxopropanoyl CoA pyruvate carboxyltransferase, encoded by g.207043.CDS.278.
- Malonyl-CoA + pyruvate ⇌ Acetyl-CoA + Oxaloacetate in the cytosol. Malonyl CoA pyruvate carboxytransferase, encoded by g.207043.CDS.278.
- H2O + Oxaloacetate + Propanoyl-CoA → 2-methylcitrate(3-) + CoA + H+ in the cytosol. 2-Methylcitrate Synthase (EC 2.3.3.5), encoded by g.207043.CDS.2585 or (g.207043.CDS.1810 or g.207043.CDS.2223).
- 2-methylcitrate(3-) → (Z)-but-2-ene-1,2,3-tricarboxylate + H2O in the cytosol. 2-methylcitrate dehydratase (EC 4.2.1.79), encoded by g.207043.CDS.2380 or g.207043.CDS.1359.
- (Z)-but-2-ene-1,2,3-tricarboxylate + H2O ⇌ (2S,3R)-3-hydroxybutane-1,2,3-tricarboxylate in the cytosol. 2-Methylisocitrate Dehydratase (EC 4.2.1.99), encoded by g.207043.CDS.2225.
- (2S,3R)-3-hydroxybutane-1,2,3-tricarboxylate ⇌ pyruvate + Succinate in the cytosol. methylisocitrate lyase (EC 4.1.3.30), encoded by g.207043.CDS.1997.
- phosphate + Propanoyl-CoA → CoA + Propanoyl phosphate in the cytosol. Phosphate acetyltransferase (EC 2.3.1.222, 2.3.1.8), encoded by g.207043.CDS.4259.
- ADP + Propanoyl phosphate ⇌ ATP + propionate in the cytosol. Propionate kinase (EC 2.7.2.15), encoded by g.207043.CDS.3975.
- ATP + CoA + propionate → ADP + phosphate + Propanoyl-CoA in the cytosol. Acetate Coenzyme A Ligase (ADP-Forming) (EC 6.2.1.13), encoded by unknown gene and (g.207043.CDS.2719 or g.207043.CDS.2564 or g.207043.CDS.2883).
- CoA + 3-oxopropanoate + NADP+ ⇌ H+ + Malonyl-CoA + NADPH in the cytosol. 3-Oxopropanoate:NADP+ oxidoreductase (decarboxylating, CoA-acetylating), encoded by g.207043.CDS.3156.

Genes: g.207043.CDS.1016, g.207043.CDS.1542, g.207043.CDS.2651, g.207043.CDS.227, g.207043.CDS.1829, g.207043.CDS.3212, g.207043.CDS.1866, g.207043.CDS.84, g.207043.CDS.2347, g.207043.CDS.2719, g.207043.CDS.2564, g.207043.CDS.2883, g.207043.CDS.278, g.207043.CDS.2380, g.207043.CDS.1359, g.207043.CDS.1997, g.207043.CDS.2585, g.207043.CDS.1810, g.207043.CDS.2223, g.207043.CDS.2225, g.207043.CDS.3959, g.207043.CDS.3883, g.207043.CDS.3156, g.207043.CDS.3975, g.207043.CDS.4259